# Biosynthesis of cofactors - Nakamurella sp. PAMC28650 (part 2 of 2)
KEGG pathway naka01240
Organism: Nakamurella sp. PAMC28650 (Prokaryotes > Bacteria > Actinomycetota > Nakamurella)
Derived from the reference map by orthology, which does not show that the pathway is active here.

[Menaquinone biosynthesis, chorismate (+ polyprenyl-PP) => menaquinol (module M00116, partly present)]
8) 1,4-Dihydroxy-2-naphthoate + all-trans-Polyprenyl diphosphate => Demethylmenaquinol. all-trans-Polyprenyl diphosphate + 1,4-Dihydroxy-2-naphthoate <=> Demethylmenaquinol + Diphosphate + CO2 (R10757, EC 2.5.1.74). Catalysed by 1,4-dihydroxy-2-naphthoate polyprenyltransferase: H7F38_09165.
9) Demethylmenaquinol => Menaquinol. Demethylmenaquinol + S-Adenosyl-L-methionine <=> Menaquinol + S-Adenosyl-L-homocysteine (R09736, EC 2.1.1.163). Catalysed by demethylmenaquinone methyltransferase / 2-methoxy-6-polyprenyl-1,4-benzoquinol methylase: H7F38_09250.

[Tetrahydrofolate biosynthesis, mediated by ribA and trpF, GTP => THF (module M00840, partly present)]
1) GTP => 2,5-Diamino-6-(5-phospho-D-ribosylamino)pyrimidin-4(3H)-one. Reaction R00425 (H7F38_11485), as in step 1 of module M00125.
2) 2,5-Diamino-6-(5-phospho-D-ribosylamino)pyrimidin-4(3H)-one => Dihydroneopterin phosphate. Reaction R11072. No gene is listed for this step.
3) Dihydroneopterin phosphate => 7,8-Dihydroneopterin. Reaction R04621. No gene is listed for this step.
4) 7,8-Dihydroneopterin => 6-(Hydroxymethyl)-7,8-dihydropterin. 7,8-Dihydroneopterin <=> Glycolaldehyde + 6-(Hydroxymethyl)-7,8-dihydropterin (R03504, EC 4.1.2.25). Catalysed by 7,8-dihydroneopterin aldolase/epimerase/oxygenase: folB (H7F38_08945).
5) 6-(Hydroxymethyl)-7,8-dihydropterin => 6-Hydroxymethyl-7,8-dihydropterin diphosphate. ATP + 6-(Hydroxymethyl)-7,8-dihydropterin <=> AMP + 6-Hydroxymethyl-7,8-dihydropterin diphosphate (R03503, EC 2.7.6.3). Catalysed by 2-amino-4-hydroxy-6-hydroxymethyldihydropteridine diphosphokinase: folK (H7F38_08950).
6) From the product of step 4: 6-(Hydroxymethyl)-7,8-dihydropterin => Dihydropteroate. 6-(Hydroxymethyl)-7,8-dihydropterin + 4-Aminobenzoate <=> Dihydropteroate + H2O (R03066, EC 2.5.1.15). Catalysed by dihydropteroate synthase: folP (H7F38_08940), folP (H7F38_18215).
7) From the product of step 5: 6-Hydroxymethyl-7,8-dihydropterin diphosphate => Dihydropteroate. 6-Hydroxymethyl-7,8-dihydropterin diphosphate + 4-Aminobenzoate <=> Diphosphate + Dihydropteroate (R03067, EC 2.5.1.15). Catalysed by dihydropteroate synthase: folP.
8) Dihydropteroate => Dihydrofolate. ATP + Dihydropteroate + L-Glutamate <=> ADP + Orthophosphate + Dihydrofolate (R02237, EC 6.3.2.12, 6.3.2.17). Catalysed by dihydrofolate synthase / folylpolyglutamate synthase: H7F38_21545.
9) Dihydrofolate <=> Tetrahydrofolate. Tetrahydrofolate + NAD+ <=> Dihydrofolate + NADH + H+ (R00936, EC 1.5.1.3). Catalysed by dihydrofolate reductase: H7F38_16725. Alternatively: Tetrahydrofolate + NADP+ <=> Dihydrofolate + NADPH + H+ (R00939, EC 1.5.1.3). Catalysed by dihydrofolate reductase: H7F38_16725.

[NAD biosynthesis, tryptophan => quinolinate => NAD (module M00912, partly present)]
1) L-Tryptophan => L-Formylkynurenine. L-Tryptophan + Oxygen <=> L-Formylkynurenine (R00678, EC 1.13.11.11). Catalysed by tryptophan 2,3-dioxygenase: kynA (H7F38_06815).
2) L-Formylkynurenine => L-Kynurenine. Reaction R01959. No gene is listed for this step.
3) L-Kynurenine => 3-Hydroxy-L-kynurenine. Reaction R01960. No gene is listed for this step.
4) 3-Hydroxy-L-kynurenine => 3-Hydroxyanthranilate. 3-Hydroxy-L-kynurenine + H2O <=> 3-Hydroxyanthranilate + L-Alanine (R02668, EC 3.7.1.3). Catalysed by kynureninase: kynU (H7F38_06810).
5) 3-Hydroxyanthranilate => 2-Amino-3-carboxymuconate semialdehyde. Reaction R02665. No gene is listed for this step.
6) 2-Amino-3-carboxymuconate semialdehyde => Quinolinate. Quinolinate + H2O <=> 2-Amino-3-carboxymuconate semialdehyde (R04293). Non-enzymatic.
7) Quinolinate => Nicotinate D-ribonucleotide. Reaction R03348 (H7F38_15400), as in step 3 of module M00115.
8) Nicotinate D-ribonucleotide => Deamino-NAD+. Reaction R03005 (H7F38_21475), as in step 4 of module M00115.
9) Deamino-NAD+ => NAD+. Reaction R00257 (H7F38_04310), as in step 5 of module M00115.

[Pantothenate biosynthesis, valine/L-aspartate => pantothenate (module M00119, partly present)]
1) L-Valine <=> 3-Methyl-2-oxobutanoic acid. L-Valine + 2-Oxoglutarate <=> 3-Methyl-2-oxobutanoic acid + L-Glutamate (R01214, EC 2.6.1.42). Catalysed by branched-chain amino acid aminotransferase: H7F38_20120.
2) 3-Methyl-2-oxobutanoic acid => 2-Dehydropantoate. 5,10-Methylenetetrahydrofolate + 3-Methyl-2-oxobutanoic acid + H2O <=> Tetrahydrofolate + 2-Dehydropantoate (R01226, EC 2.1.2.11). Catalysed by 3-methyl-2-oxobutanoate hydroxymethyltransferase: panB (H7F38_20845).
3) 2-Dehydropantoate => (R)-Pantoate. (R)-Pantoate + NADP+ <=> 2-Dehydropantoate + NADPH + H+ (R02472, EC 1.1.1.169). Catalysed by 2-dehydropantoate 2-reductase: H7F38_02585, H7F38_20885.
4) New starting compound: L-Aspartate => beta-Alanine. Reaction R00489. No gene is listed for this step.
5) (R)-Pantoate + beta-Alanine => Pantothenate. ATP + (R)-Pantoate + beta-Alanine <=> AMP + Diphosphate + Pantothenate (R02473, EC 6.3.2.1). Catalysed by pantoate--beta-alanine ligase: H7F38_20840.

[Molybdenum cofactor biosynthesis, GTP => molybdenum cofactor (module M00880, partly present)]
1) GTP => (8S)-3',8-Cyclo-7,8-dihydroguanosine 5'-triphosphate. GTP + S-Adenosyl-L-methionine + Reduced acceptor <=> (8S)-3',8-Cyclo-7,8-dihydroguanosine 5'-triphosphate + 5'-Deoxyadenosine + L-Methionine + Acceptor (R09394, EC 4.1.99.22). Catalysed by GTP 3',8-cyclase: moaA (H7F38_24745).
2) (8S)-3',8-Cyclo-7,8-dihydroguanosine 5'-triphosphate => Precursor Z. (8S)-3',8-Cyclo-7,8-dihydroguanosine 5'-triphosphate + H2O <=> Precursor Z + Diphosphate (R11372, EC 4.6.1.17). Catalysed by cyclic pyranopterin monophosphate synthase: moaC (H7F38_24770).
3) Precursor Z => Molybdopterin. Precursor Z + 2 Thiocarboxy-[sulfur-carrier protein] <=> Molybdopterin + 2 Sulfur-carrier protein (R09395, EC 2.8.1.12). Catalysed by molybdopterin synthase catalytic subunit: H7F38_24760.
4) Molybdopterin => Adenylated molybdopterin. Reaction R09726. No gene is listed for this step.
5) Adenylated molybdopterin => Molybdoenzyme molybdenum cofactor. Adenylated molybdopterin + Molybdate <=> Molybdoenzyme molybdenum cofactor + AMP + H2O (R09735, EC 2.10.1.1). Catalysed by molybdopterin molybdotransferase: H7F38_24120, H7F38_24960.

[C1-unit interconversion, prokaryotes (module M00140, partly present)]
1) Tetrahydrofolate => 5,10-Methylenetetrahydrofolate. 5,10-Methylenetetrahydrofolate + Glycine + H2O <=> Tetrahydrofolate + L-Serine (R00945, EC 2.1.2.1). Catalysed by glycine hydroxymethyltransferase: H7F38_07080.
2) 5,10-Methylenetetrahydrofolate <=> 5,10-Methenyltetrahydrofolate. 5,10-Methylenetetrahydrofolate + NADP+ <=> 5,10-Methenyltetrahydrofolate + NADPH (R01220, EC 1.5.1.5). Catalysed by methylenetetrahydrofolate dehydrogenase (NADP+) / methenyltetrahydrofolate cyclohydrolase: H7F38_10660.
3) 5,10-Methenyltetrahydrofolate <=> 10-Formyltetrahydrofolate. 5,10-Methenyltetrahydrofolate + H2O <=> 10-Formyltetrahydrofolate + H+ (R01655, EC 3.5.4.9). Catalysed by methylenetetrahydrofolate dehydrogenase (NADP+) / methenyltetrahydrofolate cyclohydrolase: H7F38_10660.
4) 10-Formyltetrahydrofolate => Tetrahydrofolate. Reaction R00943. No gene is listed for this step.

[Thiamine biosynthesis, archaea, AIR (+ NAD+) => TMP/TPP (module M00896, partly present)]
1) Glycine + NAD+ => ADP-5-ethyl-4-methylthiazole-2-carboxylate. Reaction R12026. No gene is listed for this step.
2) ADP-5-ethyl-4-methylthiazole-2-carboxylate => 2-(2-Carboxy-4-methylthiazol-5-yl)ethyl phosphate. Reaction R10711. No gene is listed for this step.
3) New starting compound: Aminoimidazole ribotide => 4-Amino-2-methyl-5-(phosphooxymethyl)pyrimidine. Reaction R03472. No gene is listed for this step.
4) 4-Amino-2-methyl-5-(phosphooxymethyl)pyrimidine => 4-Amino-5-hydroxymethyl-2-methylpyrimidine diphosphate. ATP + 4-Amino-2-methyl-5-(phosphooxymethyl)pyrimidine <=> ADP + 4-Amino-5-hydroxymethyl-2-methylpyrimidine diphosphate (R04509, EC 2.7.4.7). Catalysed by hydroxymethylpyrimidine/phosphomethylpyrimidine kinase: thiD (H7F38_06925).
5) 4-Amino-5-hydroxymethyl-2-methylpyrimidine diphosphate + 2-(2-Carboxy-4-methylthiazol-5-yl)ethyl phosphate => Thiamin monophosphate. 4-Amino-5-hydroxymethyl-2-methylpyrimidine diphosphate + 2-(2-Carboxy-4-methylthiazol-5-yl)ethyl phosphate <=> Thiamin monophosphate + Diphosphate + CO2 (R10712, EC 2.5.1.3). Catalysed by thiamine-phosphate pyrophosphorylase: thiE (H7F38_06920).
6) Thiamin monophosphate => Thiamin diphosphate. ATP + Thiamin monophosphate <=> ADP + Thiamin diphosphate (R00617, EC 2.7.4.16). Catalysed by thiamine-monophosphate kinase: H7F38_21585.

[Further reactions]
Cobalt-sirohydrochlorin => Cobalt-factor III. Cobalt-sirohydrochlorin + S-Adenosyl-L-methionine <=> Cobalt-factor III + S-Adenosyl-L-homocysteine (R05808, EC 2.1.1.151). Catalysed by precorrin-2 C20-methyltransferase / precorrin-3B C17-methyltransferase: H7F38_21845.
Cobalt-precorrin 4 => Cobalt-precorrin 5A. Cobalt-precorrin 4 + S-Adenosyl-L-methionine <=> Cobalt-precorrin 5A + S-Adenosyl-L-homocysteine (R05810, EC 2.1.1.271). Catalysed by precorrin-4/cobalt-precorrin-4 C11-methyltransferase: H7F38_21810.
Cobalt-precorrin 6 => Cobalt-dihydro-precorrin 6. Cobalt-precorrin 6 + NADH + H+ <=> Cobalt-dihydro-precorrin 6 + NAD+ (R05812, EC 1.3.1.106). Catalysed by precorrin-6A/cobalt-precorrin-6A reductase: H7F38_21760.
Cobalt-dihydro-precorrin 6 => Cobalt-precorrin 7. Cobalt-dihydro-precorrin 6 + S-Adenosyl-L-methionine <=> Cobalt-precorrin 7 + S-Adenosyl-L-homocysteine + CO2 (R07774, EC 2.1.1.196). Catalysed by precorrin-6B C5,15-methyltransferase / cobalt-precorrin-6B C5,C15-methyltransferase: cbiE.
Cobalt-precorrin 7 => Cobalt-precorrin 8. Cobalt-precorrin 7 + S-Adenosyl-L-methionine <=> Cobalt-precorrin 8 + S-Adenosyl-L-homocysteine (R07775, EC 2.1.1.289). Catalysed by precorrin-6B C5,15-methyltransferase / cobalt-precorrin-6B C5,C15-methyltransferase: cbiE.
Cobalt-precorrin 8 <=> Cobyrinate (R05814, EC 5.4.99.60). Catalysed by precorrin-8X/cobalt-precorrin-8 methylmutase: H7F38_21850.
Cobyrinate => Cob(II)yrinate a,c diamide. Cobyrinate + 2 L-Glutamine + 2 ATP + 2 H2O <=> Cob(II)yrinate a,c diamide + 2 L-Glutamate + 2 ADP + 2 Orthophosphate (R05815, EC 6.3.5.11). Catalysed by cobyrinic acid a,c-diamide synthase: H7F38_21790.
Malonyl-[acp] methyl ester => 3-Ketoglutaryl-[acp] methyl ester. Malonyl-[acp] methyl ester + Malonyl-[acyl-carrier protein] <=> 3-Ketoglutaryl-[acp] methyl ester + CO2 + Acyl-carrier protein (R10115, EC 2.3.1.179). Catalysed by 3-oxoacyl-[acyl-carrier-protein] synthase II: H7F38_18525.
3-Ketoglutaryl-[acp] methyl ester => 3-Hydroxyglutaryl-[acp] methyl ester. 3-Ketoglutaryl-[acp] methyl ester + NADPH + H+ <=> 3-Hydroxyglutaryl-[acp] methyl ester + NADP+ (R10116, EC 1.1.1.100). Catalysed by 3-oxoacyl-[acyl-carrier protein] reductase: H7F38_05200, H7F38_07995, H7F38_13190, H7F38_18810.
Glutaryl-[acp] methyl ester => 3-Ketopimeloyl-[acp] methyl ester. Glutaryl-[acp] methyl ester + Malonyl-[acyl-carrier protein] <=> 3-Ketopimeloyl-[acp] methyl ester + CO2 + Acyl-carrier protein (R10119, EC 2.3.1.179). Catalysed by 3-oxoacyl-[acyl-carrier-protein] synthase II: H7F38_18525.
3-Ketopimeloyl-[acp] methyl ester => 3-Hydroxypimeloyl-[acp] methyl ester. 3-Ketopimeloyl-[acp] methyl ester + NADPH + H+ <=> 3-Hydroxypimeloyl-[acp] methyl ester + NADP+ (R10120, EC 1.1.1.100). Catalysed by 3-oxoacyl-[acyl-carrier protein] reductase: H7F38_05200, H7F38_07995, H7F38_13190, H7F38_18810.
2-Methoxy-6-all-trans-polyprenyl-1,4-benzoquinol => 5-Methoxy-2-methyl-3-(all-trans-polyprenyl)benzene-1,4-diol. S-Adenosyl-L-methionine + 2-Methoxy-6-all-trans-polyprenyl-1,4-benzoquinol <=> S-Adenosyl-L-homocysteine + 5-Methoxy-2-methyl-3-(all-trans-polyprenyl)benzene-1,4-diol (R09737, EC 2.1.1.201). Catalysed by demethylmenaquinone methyltransferase / 2-methoxy-6-polyprenyl-1,4-benzoquinol methylase: H7F38_09250.
D-Fructose 6-phosphate => D-Mannose 6-phosphate. D-Mannose 6-phosphate <=> D-Fructose 6-phosphate (R00772, EC 5.3.1.8). Catalysed by mannose-6-phosphate isomerase: H7F38_02375, manA (H7F38_11420).
D-Mannose 1-phosphate => GDP-mannose. GTP + D-Mannose 1-phosphate <=> Diphosphate + GDP-mannose (R00885, EC 2.7.7.13). Catalysed by mannose-1-phosphate guanylyltransferase: H7F38_11370.
D-Glucose 1-phosphate => UDP-glucose. UTP + D-Glucose 1-phosphate <=> Diphosphate + UDP-glucose (R00289, EC 2.7.7.9). Catalysed by UTP--glucose-1-phosphate uridylyltransferase: H7F38_12465.
UDP-glucose => UDP-glucuronate. UDP-glucose + H2O + 2 NAD+ <=> UDP-glucuronate + 2 NADH + 2 H+ (R00286, EC 1.1.1.22). Catalysed by UDPglucose 6-dehydrogenase: H7F38_02600, H7F38_06080, H7F38_23350.
2-Oxo-3-hydroxy-4-phosphobutanoate <=> O-Phospho-4-hydroxy-L-threonine. O-Phospho-4-hydroxy-L-threonine + 2-Oxoglutarate <=> 2-Oxo-3-hydroxy-4-phosphobutanoate + L-Glutamate (R05085, EC 2.6.1.52). Catalysed by phosphoserine aminotransferase: H7F38_24585.
Pyridoxine phosphate => Pyridoxal phosphate. Pyridoxine phosphate + Oxygen <=> Hydrogen peroxide + Pyridoxal phosphate (R00278, EC 1.4.3.5). Catalysed by pyridoxamine 5'-phosphate oxidase: pdxH (H7F38_24575), H7F38_24850.
(2S)-2-Phospholactate => (2S)-Lactyl-2-diphospho-5'-guanosine. (2S)-2-Phospholactate + GTP <=> (2S)-Lactyl-2-diphospho-5'-guanosine + Diphosphate (R09397, EC 2.7.7.68). Catalysed by 2-phospho-L-lactate/phosphoenolpyruvate guanylyltransferase: cofC (H7F38_13275).
(2S)-Lactyl-2-diphospho-5'-guanosine + 7,8-Didemethyl-8-hydroxy-5-deazariboflavin => Coenzyme F420-0. 7,8-Didemethyl-8-hydroxy-5-deazariboflavin + (2S)-Lactyl-2-diphospho-5'-guanosine <=> Coenzyme F420-0 + GMP (R09398, EC 2.7.8.28). Catalysed by LPPG:FO 2-phospho-L-lactate transferase: H7F38_11385.
6-Amino-6-deoxyfutalosine => Futalosine. 6-Amino-6-deoxyfutalosine + H2O <=> Futalosine + Ammonia (R10695, EC 3.5.4.40). Catalysed by aminodeoxyfutalosine deaminase: H7F38_18555.
3-Aminopropanal => beta-Alanine. 3-Aminopropanal + NAD+ + H2O <=> beta-Alanine + NADH + H+ (R00904, EC 1.2.1.3). Catalysed by aldehyde dehydrogenase (NAD+): H7F38_01075, H7F38_10930, H7F38_18615.
D-Ribose 5-phosphate + D-Glyceraldehyde 3-phosphate + L-Glutamine => Pyridoxal phosphate. D-Ribose 5-phosphate + D-Glyceraldehyde 3-phosphate + L-Glutamine <=> Pyridoxal phosphate + L-Glutamate + 3 H2O + Orthophosphate (R10089, EC 4.3.3.6). Catalysed by pyridoxal 5'-phosphate synthase pdxS subunit: pdxS (H7F38_17590); pyridoxal 5'-phosphate synthase pdxT subunit: pdxT (H7F38_17585).
Chorismate => 4-Amino-4-deoxychorismate. Chorismate + L-Glutamine <=> 4-Amino-4-deoxychorismate + L-Glutamate (R01716, EC 2.6.1.85). Catalysed by para-aminobenzoate synthetase component II: H7F38_04540; para-aminobenzoate synthetase component I: H7F38_11260.
4-Amino-4-deoxychorismate => 4-Aminobenzoate. 4-Amino-4-deoxychorismate <=> 4-Aminobenzoate + Pyruvate (R05553, EC 4.1.3.38). Catalysed by 4-amino-4-deoxychorismate lyase: H7F38_00470.
Phylloquinone => Phylloquinol. Phylloquinone + NADH + H+ <=> Phylloquinol + NAD+ (R03816, EC 1.6.5.2). Catalysed by NAD(P)H dehydrogenase (quinone): H7F38_14700, H7F38_23145.
Heme => Heme O. Heme + H2O + trans,trans-Farnesyl diphosphate <=> Heme O + Diphosphate (R07411, EC 2.5.1.141). Catalysed by heme o synthase: H7F38_17530.
Heme O => Heme A. Heme O + H2O + 2 Acceptor <=> Heme A + 2 Reduced acceptor (R07412, EC 1.17.99.9). Catalysed by heme a synthase: H7F38_17520.
GTP => 7,8-Dihydroneopterin 3'-triphosphate. GTP + H2O <=> 7,8-Dihydroneopterin 3'-triphosphate + Formate (R00424, EC 3.5.4.16). Catalysed by GTP cyclohydrolase IA: folE (H7F38_08935).
4-Methyl-5-(2-phosphooxyethyl)thiazole + 4-Amino-5-hydroxymethyl-2-methylpyrimidine diphosphate => Thiamin monophosphate. 4-Amino-5-hydroxymethyl-2-methylpyrimidine diphosphate + 4-Methyl-5-(2-phosphooxyethyl)thiazole <=> Diphosphate + Thiamin monophosphate (R03223, EC 2.5.1.3). Catalysed by thiamine-phosphate pyrophosphorylase: thiE.
Menaquinone => Menaquinol. Menaquinone + H+ + NADH <=> Menaquinol + NAD+ (R02964, EC 1.6.5.2). Catalysed by NAD(P)H dehydrogenase (quinone): H7F38_14700, H7F38_23145.
NAD+ => NADP+. ATP + NAD+ <=> ADP + NADP+ (R00104, EC 2.7.1.23). Catalysed by NAD+ kinase: H7F38_12295.
Dihydrofolate <=> Folate. Dihydrofolate + NAD+ <=> Folate + NADH + H+ (R02235, EC 1.5.1.3). Catalysed by dihydrofolate reductase: H7F38_16725.
Folate => Tetrahydrofolate. Tetrahydrofolate + 2 NAD+ <=> Folate + 2 NADH + 2 H+ (R00937, EC 1.5.1.3). Catalysed by dihydrofolate reductase: H7F38_16725.
Tetrahydrofolate <=> THF-L-glutamate. ATP + Tetrahydrofolate + L-Glutamate <=> ADP + Orthophosphate + THF-L-glutamate (R00942, EC 6.3.2.17). Catalysed by dihydrofolate synthase / folylpolyglutamate synthase: H7F38_21545.
Folate => Tetrahydrofolate. Tetrahydrofolate + 2 NADP+ <=> Folate + 2 NADPH + 2 H+ (R00940, EC 1.5.1.3). Catalysed by dihydrofolate reductase: H7F38_16725.
Dihydrofolate <=> Folate. Dihydrofolate + NADP+ <=> Folate + NADPH + H+ (R02236, EC 1.5.1.3). Catalysed by dihydrofolate reductase: H7F38_16725.
4-Amino-5-hydroxymethyl-2-methylpyrimidine => 4-Amino-2-methyl-5-(phosphooxymethyl)pyrimidine. ATP + 4-Amino-5-hydroxymethyl-2-methylpyrimidine <=> ADP + 4-Amino-2-methyl-5-(phosphooxymethyl)pyrimidine (R03471, EC 2.7.1.49). Catalysed by hydroxymethylpyrimidine/phosphomethylpyrimidine kinase: thiD.
5-(2-Hydroxyethyl)-4-methylthiazole => 4-Methyl-5-(2-phosphooxyethyl)thiazole. ATP + 5-(2-Hydroxyethyl)-4-methylthiazole <=> ADP + 4-Methyl-5-(2-phosphooxyethyl)thiazole (R04448, EC 2.7.1.50). Catalysed by hydroxyethylthiazole kinase: thiM (H7F38_06915).
Enzyme N6-(dihydrolipoyl)lysine <=> Enzyme N6-(lipoyl)lysine. Enzyme N6-(dihydrolipoyl)lysine + NAD+ <=> Enzyme N6-(lipoyl)lysine + NADH + H+ (R07618, EC 1.8.1.4). Catalysed by dihydrolipoyl dehydrogenase: lpdA (H7F38_20150).
Pyridoxal <=> Pyridoxal phosphate. ATP + Pyridoxal <=> ADP + Pyridoxal phosphate (R00174, EC 2.7.1.35). Catalysed by pyridoxine kinase: pdxY (H7F38_05930).
L-Methionine => S-Adenosyl-L-methionine. Orthophosphate + Diphosphate + S-Adenosyl-L-methionine <=> ATP + L-Methionine + H2O (R00177, EC 2.5.1.6). Catalysed by S-adenosylmethionine synthetase: H7F38_11450.
Nicotinamide => Nicotinate. Nicotinamide + H2O <=> Nicotinate + Ammonia (R01268, EC 3.5.1.19). Catalysed by nicotinamidase/pyrazinamidase: H7F38_20725.
Nicotinate => Nicotinate D-ribonucleotide. Nicotinate D-ribonucleotide + Diphosphate + ADP + Orthophosphate <=> Nicotinate + 5-Phospho-alpha-D-ribose 1-diphosphate + ATP + H2O + H+ (R01724, EC 6.3.4.21). Catalysed by nicotinate phosphoribosyltransferase: H7F38_20720.
Cob(I)alamin => Cobamide coenzyme. ATP + Cob(I)alamin <=> Triphosphate + Cobamide coenzyme (R01492, EC 2.5.1.17). Catalysed by cob(I)alamin adenosyltransferase: H7F38_18300; cob(I)alamin adenosyltransferase: cobO.
Pyridoxine <=> Pyridoxine phosphate. ATP + Pyridoxine <=> ADP + Pyridoxine phosphate (R01909, EC 2.7.1.35). Catalysed by pyridoxine kinase: pdxY.
L-Cysteine => [Enzyme]-S-sulfanylcysteine. [Enzyme]-cysteine + L-Cysteine <=> [Enzyme]-S-sulfanylcysteine + L-Alanine (R07460, EC 2.8.1.7). Catalysed by cysteine desulfurase: H7F38_22205.
Octanoic acid => [Lipoyl-carrier protein E2]-N6-octanoyl-L-lysine. ATP + Octanoic acid + Lipoyl-carrier protein E2 <=> [Lipoyl-carrier protein E2]-N6-octanoyl-L-lysine + AMP + Diphosphate (R12429, EC 6.3.1.20). Catalysed by lipoate---protein ligase: H7F38_06700.
7,8-Dihydrobiopterin => Tetrahydrobiopterin. Tetrahydrobiopterin + NADP+ <=> 7,8-Dihydrobiopterin + NADPH + H+ (R11765, EC 1.5.1.3). Catalysed by dihydrofolate reductase: H7F38_16725.
THF-polyglutamate <=> THF-polyglutamate. ATP + THF-polyglutamate(n) + L-Glutamate <=> ADP + Orthophosphate + THF-polyglutamate(n+1) (R04241, EC 6.3.2.17). Catalysed by dihydrofolate synthase / folylpolyglutamate synthase: H7F38_21545.

[Modules complete in this genome]
Adenine ribonucleotide biosynthesis, IMP => ADP,ATP (M00049)
Pyrimidine ribonucleotide biosynthesis, UMP => UDP/UTP,CDP/CTP (M00052)
NAD biosynthesis, aspartate => quinolinate => NAD (M00115)
Coenzyme A biosynthesis, pantothenate => CoA (M00120)
Cobalamin biosynthesis, cobyrinate a,c-diamide => cobalamin (M00122)
Siroheme biosynthesis, glutamyl-tRNA => siroheme (M00846)
Lipoic acid biosynthesis, plants and bacteria, octanoyl-ACP => dihydrolipoyl-E2/H (M00881)
Heme biosynthesis, bacteria, glutamyl-tRNA => coproporphyrin III => heme (M00926)
Pyridoxal phosphate biosynthesis, R5P + glyceraldehyde-3P + glutamine => pyridoxal-P (M00916)
